One subsystem of Lactobacillus paracasei strain DPC4206 (Tjmoutinho/Lactobacillus), a genome-scale metabolic model of Lacticaseibacillus paracasei: 7 reactions and 5 genes.
The model file names no subsystems; reactions are grouped by the subsystem or pathway that their identifiers have in BiGG, VMH, KEGG or MetaCyc, so a group may be only a fragment of its pathway.

1. UDP-N-acetylmuramoyl-L-alanyl-D-glutamate:L-lysine gamma-ligase (ADP-forming), EC 6.3.2.7
   ATP + L-Lysine + UDP-N-acetylmuramoyl-L-alanyl-D-glutamate <-> ADP + Phosphate + H+ + UDP-N-acetylmuramoyl-L-alanyl-D-glutamyl-L-lysine  (cytosol)
   Genes: 1597__SBML_DOTqSBML_DOT__peg_._915

2. Undecaprenyl-diphosphate phosphohydrolase, EC 3.6.1.27
   H2O + Bactoprenyl diphosphate -> Phosphate + 2 H+ + Undecaprenylphosphate  (cytosol)
   Genes: 1597__SBML_DOTqSBML_DOT__peg_._1058

3. UDPMurAc(oyl-L-Ala-D-gamma-Glu-L-Lys-D-Ala-D-Ala):undecaprenyl-phosphate phospho-N-acetylmuramoyl-pentapeptide-transferase, EC 2.7.8.13
   Undecaprenylphosphate + UDPMurAc(oyl-L-Ala-D-gamma-Glu-L-Lys-D-Ala-D-Ala) <-> UMP + MurAc(oyl-L-Ala-D-gamma-Glu-L-Lys-D-Ala-D-Ala)-diphospho- undecaprenol  (cytosol)
   Genes: 1597__SBML_DOTqSBML_DOT__peg_._1625

4. UDP-N-acetylmuramoyl-L-alanyl-gamma-D-glutamyl-meso-2,6-diaminopimeloyl-D-alanyl-D-alanine:undecaprenyl-phosphate phospho-N-acetylmuramoyl-pentapeptide-transferase, EC 2.7.8.13
   Undecaprenylphosphate + UDP-N-acetylmuramoyl-L-alanyl-D-glutamyl-6-carboxy-L-lysyl-D-alanyl- D-alanine <-> UMP + Undecaprenyl-diphospho-N-acetylmuramoyl-L-alanyl-D-glutamyl-meso-2-6-diaminopimeloyl-D-alanyl-D-alanine  (cytosol)
   Genes: 1597__SBML_DOTqSBML_DOT__peg_._1625

5. UDP-N-acetyl-D-glucosamine:undecaprenyl-diphospho-N-acetylmuramoyl-L-alanyl-gamma-D-glutamyl-meso-2,6-diaminopimeloyl-D-alanyl-D-alanine 4-beta-N-acetylglucosaminlytransferase, EC 2.4.1.227
   UDP-N-acetylglucosamine + Undecaprenyl-diphospho-N-acetylmuramoyl-L-alanyl-D-glutamyl-meso-2-6-diaminopimeloyl-D-alanyl-D-alanine <-> UDP + Undecaprenyl-diphospho-N-acetylmuramoyl--N-acetylglucosamine-L-ala-D-glu-meso-2-6-diaminopimeloyl-D-ala-D-ala  (cytosol)
   Genes: 1597__SBML_DOTqSBML_DOT__peg_._1627

6. UDP-N-acetyl-D-glucosamine:N-acetyl-alpha-D-muramyl(oyl-L-Ala-gamma-D-Glu-L-Lys-D-Ala-D-Ala)-diphosphoundecaprenol 4-beta-N-acetylglucosaminlytransferase, EC 2.4.1.227
   UDP-N-acetylglucosamine + MurAc(oyl-L-Ala-D-gamma-Glu-L-Lys-D-Ala-D-Ala)-diphospho- undecaprenol <-> UDP + Undecaprenyl-diphospho-N-acetylmuramoyl-(N-acetylglucosamine)-L-alanyl-gamma-D-glutamyl-L-lysyl-D-alanyl-D-alanine  (cytosol)
   Genes: 1597__SBML_DOTqSBML_DOT__peg_._1627

7. Undecaprenyl-diphospho-N-acetylmuramoyl-(N-acetylglucosamine)-L-alanyl-gamma-D-glutamyl-L-lysyl-D-alanyl-D-alanine:ammonia ligase (ADP-forming), EC 6.3.5.-
   ATP + NH3 + Undecaprenyl-diphospho-N-acetylmuramoyl-(N-acetylglucosamine)-L-alanyl-gamma-D-glutamyl-L-lysyl-D-alanyl-D-alanine -> ADP + Phosphate + H+ + Undecaprenyl-diphospho-N-acetylmuramoyl-(N-acetylglucosamine)-L-alanyl-D-isoglutaminyl-L-lysyl-D-alanyl-D-alanine  (cytosol)
   Genes: 1597__SBML_DOTqSBML_DOT__peg_._2069

Genes: 1597__SBML_DOTqSBML_DOT__peg_._1627, 1597__SBML_DOTqSBML_DOT__peg_._1625, 1597__SBML_DOTqSBML_DOT__peg_._915, 1597__SBML_DOTqSBML_DOT__peg_._2069, 1597__SBML_DOTqSBML_DOT__peg_._1058

Subsystem: Peptidoglycan biosynthesis